A KEGG organism pathway
Organism: Aeromonas sp. ASNIH5 (Prokaryotes > Bacteria > other Gammaproteobacteria > Aeromonas)
Genes are placed on KEGG's reference pathway by orthology. The organism may not use every step.
Only part of this genome's gene assignments is listed here.

[Reaction sequence 1]
1) Acetyl-CoA <=> Acetyl phosphate. Acetyl-CoA + Orthophosphate <=> CoA + Acetyl phosphate (R00230, EC 2.3.1.8). Catalysed by phosphate acetyltransferase: C2U30_18910.
2) Acetyl phosphate <=> Acetate. ATP + Acetate <=> ADP + Acetyl phosphate (R00315, EC 2.7.2.1). Catalysed by acetate kinase: C2U30_09565, C2U30_09925, C2U30_18915.

[Reaction sequence 2 (genes listed for only part of it)]
1) Acetyl-CoA => Pyruvate. 2 Reduced ferredoxin + Acetyl-CoA + CO2 + 2 H+ <=> 2 Oxidized ferredoxin + Pyruvate + CoA (R01196, EC 1.2.7.1). Catalysed by pyruvate-ferredoxin/flavodoxin oxidoreductase: nifJ (C2U30_06540). Alternatively: Pyruvate + CoA + Oxidized flavodoxin <=> Acetyl-CoA + CO2 + Reduced flavodoxin (R10866, EC 1.2.8.1). Catalysed by pyruvate-ferredoxin/flavodoxin oxidoreductase: nifJ.
2) Pyruvate => Phosphoenolpyruvate. ATP + Pyruvate + H2O <=> AMP + Phosphoenolpyruvate + Orthophosphate (R00199, EC 2.7.9.2). Catalysed by pyruvate, water dikinase: C2U30_00715.
3) Phosphoenolpyruvate => Oxaloacetate. Orthophosphate + Oxaloacetate <=> H2O + Phosphoenolpyruvate + CO2 (R00345, EC 4.1.1.31). Catalysed by phosphoenolpyruvate carboxylase: C2U30_10835.
4) Oxaloacetate => (S)-Malate. (S)-Malate + NAD+ <=> Oxaloacetate + NADH + H+ (R00342, EC 1.1.1.37). Catalysed by malate dehydrogenase: C2U30_17670.
5) (S)-Malate <=> Fumarate. (S)-Malate <=> Fumarate + H2O (R01082, EC 4.2.1.2). Catalysed by fumarate hydratase, class II: fumC (C2U30_19805).
6) Fumarate <=> Succinate. Quinone + Succinate <=> Hydroquinone + Fumarate (R02164, EC 1.3.5.1). Catalysed by succinate dehydrogenase flavoprotein subunit: C2U30_04405; succinate dehydrogenase iron-sulfur subunit: sdhB (C2U30_04400); succinate dehydrogenase cytochrome b subunit: C2U30_04415; succinate dehydrogenase membrane anchor subunit: sdhD (C2U30_04410); succinate dehydrogenase flavoprotein subunit: C2U30_08000; succinate dehydrogenase iron-sulfur subunit: C2U30_08005; succinate dehydrogenase subunit C: C2U30_08010; succinate dehydrogenase subunit D: C2U30_08015.
7) Succinate => Succinyl-CoA. ATP + Succinate + CoA <=> ADP + Orthophosphate + Succinyl-CoA (R00405, EC 6.2.1.5). Catalysed by succinyl-CoA synthetase alpha subunit: C2U30_04380.
8) Succinyl-CoA => 2-Oxoglutarate. Reaction R01197.
9) 2-Oxoglutarate => Isocitrate. Reaction R00267.
10) Isocitrate => cis-Aconitate. Isocitrate <=> cis-Aconitate + H2O (R01900, EC 4.2.1.3). Catalysed by aconitate hydratase 2 / 2-methylisocitrate dehydratase: acnB (C2U30_17040).
11) cis-Aconitate => Citrate. Citrate <=> cis-Aconitate + H2O (R01325, EC 4.2.1.3). Catalysed by aconitate hydratase 2 / 2-methylisocitrate dehydratase: acnB.
12) Citrate => (3S)-Citryl-CoA. Reaction R01322.
13) (3S)-Citryl-CoA => Oxaloacetate + Acetyl-CoA. Reaction R00354.

[Further reactions]
  Acetyl-CoA => Malonyl-CoA. ATP + Acetyl-CoA + HCO3- <=> ADP + Orthophosphate + Malonyl-CoA (R00742, EC 6.4.1.2). Catalysed by acetyl-CoA carboxylase, biotin carboxylase subunit: accC (C2U30_08625); acetyl-CoA carboxylase carboxyl transferase subunit alpha: C2U30_20575; acetyl-CoA carboxylase carboxyl transferase subunit beta: C2U30_00780; acetyl-CoA carboxylase biotin carboxyl carrier protein: C2U30_08620.
  Acetoacetyl-CoA => Acetyl-CoA. 2 Acetyl-CoA <=> CoA + Acetoacetyl-CoA (R00238, EC 2.3.1.9). Catalysed by acetyl-CoA C-acetyltransferase: C2U30_03390, C2U30_14280.
  5,10-Methylenetetrahydrofolate => 5-Methyltetrahydrofolate. 5-Methyltetrahydrofolate + NAD+ <=> 5,10-Methylenetetrahydrofolate + NADH + H+ (R07168, EC 1.5.1.54). Catalysed by methylenetetrahydrofolate reductase (NADH): metF (C2U30_12055).
  Acetate => Acetyl-CoA. ATP + Acetate + CoA <=> AMP + Diphosphate + Acetyl-CoA (R00235, EC 6.2.1.1). Catalysed by acetyl-CoA synthetase: acs (C2U30_08610).

The pathway described above: Carbon fixation pathways in prokaryotes - Aeromonas sp. ASNIH5
KEGG pathway aes00720
Class: Metabolism > Energy metabolism

[Modules complete in this genome]
  Phosphate acetyltransferase-acetate kinase pathway, acetyl-CoA => acetate (M00579)
